1962403.0 (lanl/friendlyNets): Starch and sucrose metabolism
Organism: Novosphingobium sp. PC22D
7 reactions and 5 genes.
The model file names no subsystems; reactions are grouped by the subsystem or pathway that their identifiers have in BiGG, VMH, KEGG or MetaCyc, so a group may be only a fragment of its pathway.

1. Maltose alpha-D-glucosylmutase, EC 5.4.99.16
   Maltose <=> TRHL  (cytosol)
   Genes: WP_098104252.1

2. ATP:alpha-D-glucose-1-phosphate adenylyltransferase, EC 2.7.7.27
   ATP + Glucose-1-phosphate => ADPglucose + PPi  (cytosol)
   Genes: WP_098105594.1

3. Maltose:phosphate 1-beta-D-glucosyltransferase, EC 2.4.1.8
   Phosphate + Maltose <=> beta-D-Glucose 1-phosphate + D-Glucose  (cytosol)
   Genes: WP_098105596.1

4. Amylomaltase (maltotetraose), EC 2.4.1.25, 2.4.1.8, 3.2.1.20
   Maltose + Maltotetraose <=> D-Glucose + Maltopentaose  (cytosol)
   Genes: WP_098105070.1

5. Amylomaltase (maltopentaose), EC 2.4.1.25, 2.4.1.8, 3.2.1.20
   Maltose + Maltopentaose <=> Maltohexaose + D-Glucose  (cytosol)
   Genes: WP_098105070.1

6. Amylomaltase (maltotriose), EC 2.4.1.25, 2.4.1.8, 3.2.1.20
   Amylotriose + Maltose <=> D-Glucose + Maltotetraose  (cytosol)
   Genes: WP_098105070.1

7. Trehalose-6-phosphate phosphohydrolase, EC 3.1.3.12
   Trehalose 6-phosphate + H2O => Phosphate + TRHL  (cytosol)
   Genes: WP_098104094.1